O-Glycan degradation in [Ruminococcus] torques ATCC 27756
Subsystem of Ruminococcus torques ATCC 27756 (Venkateshwaran-32/microbiome_butyrate_production_research-), a genome-scale metabolic model of [Ruminococcus] torques ATCC 27756. It holds 15 reactions and 15 genes.

1. Beta-galactosidase, mucin-type O-glycans, extracellular (GALASE_OGLYCAN1e), EC 3.2.1.23
   F1alpha + H2O => Core 6 + D-Galactose  (extracellular)
   Genes: 411460.6.peg.1580 or 411460.6.peg.1891 or 411460.6.peg.1925 or 411460.6.peg.2024

2. N-acetylglucosaminidase, mucin-type O-glycans, extracellular (GLCNACASE_OGLYCAN1e), EC 3.2.1.49
   Core 6 + H2O => Tn antigen + N-acetyl-D-glucosamine  (extracellular)
   Genes: 411460.6.peg.22 or 411460.6.peg.1627 or 411460.6.peg.2034

3. N-acetylgalactosaminidase, mucin-type O-glycans, extracellular (GALNACASE_OGLYCAN1e), EC 3.2.1.49
   Tn antigen + H2O => protein-linked serine or threonine residue (O-glycosylation site) + N-acetyl-D-galactosamine  (extracellular)
   Genes: 411460.6.peg.442 or 411460.6.peg.984 or 411460.6.peg.994

4. Beta-galactosidase, mucin-type O-glycans, extracellular (GALASE_OGLYCAN3e), EC 3.2.1.23
   Core 8 + H2O => Tn antigen + D-Galactose  (extracellular)
   Genes: 411460.6.peg.1920 or 411460.6.peg.2203

5. N-acetylgalactosaminidase, mucin-type O-glycans, extracellular (GALNACASE_OGLYCAN2e), EC 3.2.1.49
   Core 5 + H2O => Tn antigen + N-acetyl-D-galactosamine  (extracellular)
   Genes: 411460.6.peg.22 or 411460.6.peg.1627 or 411460.6.peg.2034

6. N-acetylgalactosaminidase, mucin-type O-glycans, extracellular (GALNACASE_OGLYCAN3e), EC 3.2.1.49
   Core 7 + H2O => Tn antigen + N-acetyl-D-galactosamine  (extracellular)

7. N-acetylglucosaminidase, mucin-type O-glycans, extracellular (GLCNACASE_OGLYCAN2e), EC 3.2.1.49
   GlcNAc-alpha-1,4-Core 2 + H2O => N-acetyl-D-glucosamine + Core 2  (extracellular)
   Genes: 411460.6.peg.1404

8. N-acetylglucosaminidase, mucin-type O-glycans, extracellular (GLCNACASE_OGLYCAN3e), EC 3.2.1.49
   Core 2 + H2O => T antigen (core 1) + N-acetyl-D-glucosamine  (extracellular)
   Genes: 411460.6.peg.22 or 411460.6.peg.1627 or 411460.6.peg.2034

9. Beta-galactosidase, mucin-type O-glycans, extracellular (GALASE_OGLYCAN2e), EC 3.2.1.23
   T antigen (core 1) + H2O => Tn antigen + D-Galactose  (extracellular)
   Genes: 411460.6.peg.1580 or 411460.6.peg.1891 or 411460.6.peg.1925 or 411460.6.peg.2024

10. N-acetylglucosaminidase, mucin-type O-glycans, extracellular (GLCNACASE_OGLYCAN4e), EC 3.2.1.49
   GlcNAc-alpha-1,4-Core 1 + H2O => T antigen (core 1) + N-acetyl-D-glucosamine  (extracellular)
   Genes: 411460.6.peg.1404

11. N-acetylglucosaminidase, mucin-type O-glycans, extracellular (GLCNACASE_OGLYCAN5e), EC 3.2.1.49
   Core 4 + H2O => N-acetyl-D-glucosamine + Core 3  (extracellular)
   Genes: 411460.6.peg.22 or 411460.6.peg.1627 or 411460.6.peg.2034

12. N-acetylglucosaminidase, mucin-type O-glycans, extracellular (GLCNACASE_OGLYCAN6e), EC 3.2.1.49
   Core 3 + H2O => Tn antigen + N-acetyl-D-glucosamine  (extracellular)
   Genes: 411460.6.peg.22 or 411460.6.peg.1627 or 411460.6.peg.2034

13. Sialidase, mucin-type O-glycans, extracellular (SIAASE_OGLYCAN1e), EC 3.2.1.18
   H2O + sialyl-Tn antigen => Tn antigen + N-acetylneuraminate  (extracellular)
   Genes: 411460.6.peg.395 or 411460.6.peg.1279

14. Sialidase, mucin-type O-glycans, extracellular (SIAASE_OGLYCAN2e), EC 3.2.1.18
   disialyl-T antigen + H2O => N-acetylneuraminate + sialyl-T antigen  (extracellular)
   Genes: 411460.6.peg.395 or 411460.6.peg.1279

15. Sialidase, mucin-type O-glycans, extracellular (SIAASE_OGLYCAN3e), EC 3.2.1.18
   H2O + sialyl-T antigen => T antigen (core 1) + N-acetylneuraminate  (extracellular)
   Genes: 411460.6.peg.395 or 411460.6.peg.1279

Genes: 411460.6.peg.1580, 411460.6.peg.1891, 411460.6.peg.1925, 411460.6.peg.2024, 411460.6.peg.1920, 411460.6.peg.2203, 411460.6.peg.442, 411460.6.peg.984, 411460.6.peg.994, 411460.6.peg.22, 411460.6.peg.1627, 411460.6.peg.2034, 411460.6.peg.1404, 411460.6.peg.395, 411460.6.peg.1279